Cardiolipin Biosynthesis CL(13:0/17:0/i-21:0/22:0) (SMP0269815)

Organism: Mus musculus
Category: Metabolite Pathway / Metabolic

Summary
Cardiolipin (CL) is an important component of the inner mitochondrial membrane where it constitutes about 20% of the total lipid composition. It is essential for the optimal function of numerous enzymes that are involved in mitochondrial energy metabolism (Wikipedia). Cardiolipin biosynthesis occurs mainly in the mitochondria, but there also exists an alternative synthesis route for CDP-diacylglycerol that takes place in the endoplasmic reticulum. This second route may supplement this pathway. All membrane-localized enzymes are coloured dark green in the image. First, dihydroxyacetone phosphate (or glycerone phosphate) from glycolysis is used by the cytosolic enzyme glycerol-3-phosphate dehydrogenase [NAD(+)] to synthesize sn-glycerol 3-phosphate. Second, the mitochondrial outer membrane enzyme glycerol-3-phosphate acyltransferase esterifies an acyl-group to the sn-1 position of sn-glycerol 3-phosphate to form 1-acyl-sn-glycerol 3-phosphate (lysophosphatidic acid or LPA). Third, the enzyme 1-acyl-sn-glycerol-3-phosphate acyltransferase converts LPA into phosphatidic acid (PA or 1,2-diacyl-sn-glycerol 3-phosphate) by esterifying an acyl-group to the sn-2 position of the glycerol backbone. PA is then transferred to the inner mitochondrial membrane to continue cardiolipin synthesis. Fourth, magnesium-dependent phosphatidate cytidylyltransferase catalyzes the conversion of PA into CDP-diacylglycerol. Fifth, CDP-diacylglycerol--glycerol-3-phosphate 3-phosphatidyltransferase synthesizes phosphatidylglycerophosphate (PGP). Sixth, phosphatidylglycerophosphatase and protein-tyrosine phosphatase dephosphorylates PGP to form phosphatidylglycerol (PG). Last, cardiolipin synthase catalyzes the synthesis of cardiolipin by transferring a phosphatidyl group from a second CDP-diacylglycerol to PG. It requires a divalent metal cation cofactor.

References
PMID 3027100, PMID 3755721, PMID 3015943, PMID 1721057, PMID 16682971, PMID 16141072